Exchange and demand reactions in an organism or community that the file does not name
Subsystem of ArabidopsisCoreModel (emilpaulitz/PCM), a genome-scale metabolic model of an organism or community that the file does not name. It holds 11 reactions.

Boundary reactions, cytosol, both ways: H+.
Boundary reactions, chloroplast, both ways: H+.
Boundary reactions, mitochondrion, both ways: H+.
Boundary reactions, peroxisome, both ways: H+.
Boundary reactions, chloroplast, leaves the system: S-Methyl-5-thio-D-ribulose 1-phosphate; Cyanophycin; DNA 5-methylcytosine; Glycogen; Poly-beta-hydroxybutyrate; Cyanophycin polymer; alpha-Ribazole.